Roseibacterium-elongatum (paromita98/RECONSTRUCTION-OF-GENOME-SCALE-METABOLIC-MODEL): ubiquinol-6 biosynthesis from 4-hydroxybenzoate (eukaryotic)
Organism: Roseicyclus elongatus
13 reactions and 3 genes.

- S-Adenosyl-L-methionine + 3-Hexaprenyl-4,5-dihydroxybenzoate <-> H+ + S-Adenosyl-homocysteine + 3-Hexaprenyl-4-hydroxy-5-methoxybenzoate in the cytosol. S-adenosyl-L-methionine:3-hexaprenyl-4,5-dihydroxylate O-methyltransferase (EC 2.1.1.114), encoded by NZ_CP004372_1_938949_939671.
- S-Adenosyl-L-methionine + 3-Demethylubiquinone-9 <-> S-Adenosyl-homocysteine + Ubiquinone-9 in the cytosol. S-adenosyl-L-methionine:2-nonaprenyl-3-methyl-5-hydroxy-6-methoxy-1,4-benzoquinone 3-O-methyltransferase (EC 2.1.1.64), encoded by NZ_CP004372_1_938916_939668.
- S-Adenosyl-L-methionine + 2-Octaprenyl-3-methyl-5-hydroxy-6-methoxy-1,4-benzoquinol <-> H+ + S-Adenosyl-homocysteine + Ubiquinol-8 in the cytosol. 5-demethylubiquinone-8 methyltransferase (EC 2.1.1.64), encoded by NZ_CP004372_1_938916_939668.
- S-Adenosyl-L-methionine + 2-Octaprenyl-3-methyl-5-hydroxy-6-methoxy-1,4-benzoquinone <-> H+ + S-Adenosyl-homocysteine + Ubiquinone-8 in the cytosol. 3-demethylubiquinone-9 3-o-methyltransferase (EC 2.1.1.64), encoded by NZ_CP004372_1_938916_939668.
- S-Adenosyl-L-methionine + 2-Hexaprenyl-3-methyl-5-hydroxy-6-methoxy-1,4-benzoquinone <-> S-Adenosyl-homocysteine + Ubiquinone-6 in the cytosol. S-adenosyl-L-methionine:2-hexaprenyl-3-methyl-5-hydroxy-6-methoxy-1,4-benzoquinone 3-O-methyltransferase (EC 2.1.1.114), encoded by NZ_CP004372_1_938949_939671.
- S-Adenosyl-L-methionine + 3-Polyprenyl-4,5-dihydroxybenzoate <-> H+ + S-Adenosyl-homocysteine + 3-Polyprenyl-4-hydroxy-5-methoxybenzoate in the cytosol. S-adenosyl-L-methionine:3-Polyprenyl-4,5-dihydroxylate5-O-methyltransferase (EC 2.1.1.114), encoded by NZ_CP004372_1_938949_939671.
- S-Adenosyl-L-methionine + 2-Polyprenyl-3-methyl-5-hydroxy-6-methoxy-1,4-benzoquinone <-> H+ + S-Adenosyl-homocysteine + Q in the cytosol. R08781 (EC 2.1.1.64), encoded by NZ_CP004372_1_938916_939668.
- S-Adenosyl-L-methionine + 2-Hexaprenyl-6-methoxy-1,4-benzoquinone -> H+ + S-Adenosyl-homocysteine + 2-Hexaprenyl-3-methyl-6-methoxy-1,4-benzoquinone in the cytosol. rxn03391 (EC 2.1.1.201), encoded by NZ_CP004372_1_1295062_1295823.
- S-Adenosyl-L-methionine + 2-Octaprenyl-6-methoxy-1,4-benzoquinone -> H+ + S-Adenosyl-homocysteine + 2-Octaprenyl-3-methyl-6-methoxy-1,4-benzoquinone in the cytosol. rxn03397_c0 (EC 2.1.1.201), encoded by NZ_CP004372_1_1295062_1295823.
- 4-Hydroxybenzoate + all-trans-Hexaprenyl diphosphate -> PPi + H+ + 3-Hexaprenyl-4-hydroxybenzoate in the cytosol. rxn03894 (EC 2.5.1.39), no gene assigned.
- 4-Hydroxybenzoate + Solanesyl diphosphate -> PPi + H+ + Nonaprenyl-4-hydroxybenzoate in the cytosol. solanesyl-diphosphate:4-hydroxybenzoate nonaprenyltransferase (EC 2.5.1.39), no gene assigned.
- S-Adenosyl-L-methionine + 2-Octaprenyl-6-methoxy-1,4-benzoquinol -> H+ + S-Adenosyl-homocysteine + 2-Octaprenyl3-methyl-6-methoxy- 1,4-benzoquinol in the cytosol. 2-Octaprenyl-6-methoxy-benzoquinol methylase (EC 2.1.1.201), encoded by NZ_CP004372_1_1295062_1295823.
- S-Adenosyl-L-methionine + 2-Polyprenyl-6-methoxy-1,4-benzoquinone -> H+ + S-Adenosyl-homocysteine + 2-Polyprenyl-3-methyl-6-methoxy-1,4-benzoquinone in the cytosol. R08774 (EC 2.1.1.201), encoded by NZ_CP004372_1_1295062_1295823.